One subsystem of reference_database_1000 (csiro/PLUM), a genome-scale metabolic model of Pseudomonas aeruginosa PAO1: 4 reactions.
The model file names no subsystems; reactions are grouped by the subsystem or pathway that their identifiers have in BiGG, VMH, KEGG or MetaCyc, so a group may be only a fragment of its pathway.

- 4 Hydroxyphenylacetyl CoA C29H42N7O18P3S + Glycine -> 4-Hydroxyphenylacetylglycine + CoA in the cytosol. BKCT, no gene assigned.
- 2,3-Dihydro-1H-Indole-5,6-Dione + Reduced glutathione -> 4-S-Glutathionyl-5,6-Dihydroxyindoline in the cytosol. 2, 3-Dihydro-1H-Indole-5, 6-Dione Glutathione Conjugation, no gene assigned.
- Dopamine o-quinone + L-Cysteine -> 5-S-Cysteinyldopamine in the cytosol. Dopamine-O-Quinone Cysteine Addition, no gene assigned.
- 3-Methoxytyramine + H2O + O2 -> 3-Methoxy-4-hydroxyphenylacetaldehyde + Hydrogen peroxide + Ammonium in the cytosol. 3-Methoxytyramine:oxygen oxidoreductase (deaminating) (EC 1.4.3.4), no gene assigned.

Subsystem: Tyrosine metabolism